Pathway: Bacterial secretion system - Synechococcus sp. JA-3-3Ab
KEGG pathway cya03070
Organism: Synechococcus sp. JA-3-3Ab (Prokaryotes > Bacteria > Cyanobacteriota > Synechococcus)
Projected from a reference pathway through KEGG orthologs, so not all of it need apply to this organism.
Class: Environmental Information Processing > Membrane transport

## Genes
* secD (CYA_0074): protein-export membrane protein SecD [K03072]
* secF (CYA_0075): protein-export membrane protein SecF [K03074]
* secE (CYA_1777): preprotein translocase, SecE subunit [K03073]
* secG (CYA_2487): preprotein translocase, SecG subunit [K03075]
* secY (CYA_1160): preprotein translocase, SecY subunit [K03076]
* oxaA (CYA_1785): inner membrane protein OxaA [K03217]
* secA (CYA_0762): preprotein translocase, SecA subunit [K03070; EC 7.4.2.8]
* ftsY (CYA_0759): signal recognition particle-docking protein FtsY [K03110]
* ffh (CYA_1069): signal recognition particle protein [K03106; EC 3.6.5.4]
* tatA-1 (CYA_0761): twin-arginine translocation protein TatA [K03116]
* tatA-2 (CYA_2065): Sec-independent protein translocase protein TatA [K03116]
* tatC (CYA_1310): Sec-independent protein translocase TatC [K03118]
* CYA_1280: TatC family protein, truncation [K03118]
